One subsystem of SRR9275485.asm1 (Gibbons-Lab/2021_microbiome_course_data), a genome-scale metabolic model of an organism or community that the file does not name: 25 reactions and 32 genes.
The model file names no subsystems; reactions are grouped by the subsystem or pathway that their identifiers have in BiGG, VMH, KEGG or MetaCyc, so a group may be only a fragment of its pathway.

1. ATP synthase (four protons for one ATP) (periplasm), EC 3.6.3.14
   ADP [cytosol] + 4 H+ [periplasm] + Phosphate [cytosol] <=> ATP [cytosol] + H2O [cytosol] + 3 H+ [cytosol]
   Genes: k141_26_47 or (k141_26_40 and k141_26_47 and k141_26_48) or (k141_26_40 and k141_26_43 and k141_26_47 and k141_26_48)
   MetaNetX MNXR96136

2. Calcium transport via ABC system, EC 3.6.3.8
   ATP [cytosol] + Calcium [extracellular space] + H2O [cytosol] => ADP [cytosol] + Calcium [cytosol] + H+ [cytosol] + Phosphate [cytosol]
   Genes: k141_50_120
   Rhea 18105, 18106; MetaNetX MNXR96434

3. Cytochrome oxidase bd (ubiquinol-8: 2 protons)
   2 H+ [cytosol] + 0.5 O2 [cytosol] + Ubiquinol-8 [cytosol] => H2O [cytosol] + 2 H+ [extracellular space] + Ubiquinone-8 [cytosol]
   Genes: k141_118_36 or k141_85_69
   MetaNetX MNXR97031

4. Cytochrome oxidase bd (ubiquinol-8: 2 protons) (periplasm)
   2 H+ [cytosol] + 0.5 O2 [cytosol] + Ubiquinol-8 [cytosol] => H2O [cytosol] + 2 H+ [periplasm] + Ubiquinone-8 [cytosol]
   Genes: k141_85_69
   MetaNetX MNXR97031

5. Hydrogenase (ubiquinone-8: 2 protons) (periplasm)
   Hydrogen [cytosol] + 2 H+ [cytosol] + Ubiquinone-8 [cytosol] => 2 H+ [periplasm] + Ubiquinol-8 [cytosol]
   Genes: k141_164_82
   Rhea 29059, 29060; MetaNetX MNXR100753

6. L-Lactate dehydrogenase (ubiquinone), EC 1.1.2.3
   L-Lactate + Ubiquinone-8 => Pyruvate + Ubiquinol-8  (cytosol)
   Genes: k141_85_81
   MetaNetX MNXR101273

7. NADH dehydrogenase (ubiquinone-8 & 3 protons) (periplasm), EC 1.6.5.3
   4 H+ [cytosol] + NADH [cytosol] + Ubiquinone-8 [cytosol] => 3 H+ [periplasm] + NAD+ [cytosol] + Ubiquinol-8 [cytosol]
   Genes: (k141_164_81 and k141_164_82 and k141_164_83 and k141_164_84 and k141_164_85 and k141_164_87 and k141_164_88 and k141_164_90) or (k141_164_81 and k141_164_82 and k141_164_83 and k141_164_84 and k141_164_86 and k141_164_87 and k141_164_88 and k141_164_90) or (k141_164_81 and k141_164_82 and k141_164_83 and k141_164_84 and k141_164_85 and k141_164_86 and k141_164_87 and k141_164_88 and k141_164_90)
   MetaNetX MNXR101864

8. NADH dehydrogenase (demethylmenaquinone-8 & 3 protons) (periplasm), EC 1.6.5.3
   2-Demethylmenaquinone 8 [cytosol] + 4 H+ [cytosol] + NADH [cytosol] => 2-Demethylmenaquinol 8 [cytosol] + 3 H+ [periplasm] + NAD+ [cytosol]
   Genes: (k141_164_81 and k141_164_82 and k141_164_83 and k141_164_84 and k141_164_86 and k141_164_87 and k141_164_88 and k141_164_90) or (k141_164_81 and k141_164_82 and k141_164_83 and k141_164_84 and k141_164_85 and k141_164_86 and k141_164_87 and k141_164_88 and k141_164_90)
   MetaNetX MNXR101866

9. NADH dehydrogenase (ubiquinone-8 )
   H+ + NADH + Ubiquinone-8 => NAD+ + Ubiquinol-8  (cytosol)
   Genes: k141_105_23 or k141_164_90 or (k141_164_82 and k141_164_83 and k141_164_84 and k141_164_85 and k141_164_86 and k141_164_87 and k141_164_88 and k141_164_90)
   Rhea 29107, 29108; MetaNetX MNXR101872

10. NADH dehydrogenase (demethylmenaquinone-8 & 0 protons)
   2-Demethylmenaquinone 8 + H+ + NADH => 2-Demethylmenaquinol 8 + NAD+  (cytosol)
   Genes: (k141_164_81 and k141_164_82 and k141_164_83 and k141_164_84 and k141_164_88 and k141_164_89) or (k141_164_82 and k141_164_83 and k141_164_84 and k141_164_85 and k141_164_86 and k141_164_87 and k141_164_88 and k141_164_90)
   Rhea 30507, 30508; MetaNetX MNXR101876

11. NADPH Quinone Reductase (Ubiquinone-8)
   H+ + NADPH + Ubiquinone-8 => NADP+ + Ubiquinol-8  (cytosol)
   Genes: k141_105_23
   Rhea 29111, 29112; MetaNetX MNXR101891

12. NAD transhydrogenase, EC 1.6.1.1, 1.6.1.2, 1.6.1.3
   NAD+ + NADPH => NADH + NADP+  (cytosol)
   Genes: k141_87_34
   Rhea 11692, 11693; KEGG R00112; MetaNetX MNXR101898

13. Nitrite Reductase (NADH), EC 1.7.1.15, 1.7.1.4
   5 H+ + 3 NADH + Nitrite => 2 H2O + 3 NAD+ + Ammonium  (cytosol)
   Genes: k141_89_164
   Rhea 24628, 24629; KEGG R00787; MetaNetX MNXR102062

14. Polyphosphate kinase
   ATP + Phosphate => ADP + Diphosphate  (cytosol)
   Genes: k141_26_37 or k141_28_135

15. Polyphosphate kinase
   ATP + Diphosphate => ADP + Inorganic triphosphate  (cytosol)
   Genes: k141_26_37 or k141_28_135

16. Quinol monooxygenase (Ubiquinol-8)
   2 O2 + Ubiquinol-8 => 2 H+ + 2 Superoxide anion + Ubiquinone-8  (cytosol)
   Rhea 29175, 29176; MetaNetX MNXR103392

17. Succinate dehyrdogenase
   FADH2 + Ubiquinone-8 => FAD + Ubiquinol-8  (cytosol)
   Genes: k141_28_105
   MetaNetX MNXR104630

18. Succinate dehydrogenase (irreversible)
   Ubiquinone-8 + Succinate => Fumarate + Ubiquinol-8  (cytosol)
   Genes: k141_50_58
   Rhea 29187, 29188; MetaNetX MNXR99641

19. NAD(P) transhydrogenase (periplasm), EC 1.6.1.1
   2 H+ [periplasm] + NADH [cytosol] + NADP+ [cytosol] => 2 H+ [cytosol] + NAD+ [cytosol] + NADPH [cytosol]
   Genes: k141_87_34
   MetaNetX MNXR104805

20. Thioredoxin reductase (NADPH), EC 1.6.4.5, 1.8.1.9
   H+ + NADPH + Oxidized thioredoxin => NADP+ + Reduced thioredoxin  (cytosol)
   Genes: k141_135_63 or k141_136_8 or k141_72_37 or k141_89_29 or (k141_136_8 and k141_46_88) or (k141_136_8 and k141_72_37) or (k141_136_8 and k141_89_29)
   KEGG R02016; MetaNetX MNXR104766

21. Cytochrome oxidase bd (menaquinol-8: 2 protons) (periplasm)
   2 H+ [cytosol] + Menaquinol 8 [cytosol] + 0.5 O2 [cytosol] => H2O [cytosol] + 2 H+ [periplasm] + Menaquinone 8 [cytosol]
   Genes: k141_85_69 or (k141_118_36 and k141_85_69 and k141_8_61)
   MetaNetX MNXR97032

22. L-Lactate dehydrogenase (menaquinone), EC 1.1.2.3
   L-Lactate + Menaquinone 8 => Menaquinol 8 + Pyruvate  (cytosol)
   Genes: k141_85_81
   MetaNetX MNXR101275

23. NADH dehydrogenase (menaquinone-8 & 0 protons)
   H+ + Menaquinone 8 + NADH => Menaquinol 8 + NAD+  (cytosol)
   Genes: (k141_164_81 and k141_164_82 and k141_164_83 and k141_164_84 and k141_164_88 and k141_164_89) or (k141_164_82 and k141_164_83 and k141_164_84 and k141_164_85 and k141_164_86 and k141_164_87 and k141_164_88 and k141_164_90)
   Rhea 29243, 29244; MetaNetX MNXR101863

24. NADH dehydrogenase (menaquinone-8 & 3 protons) (periplasm), EC 1.6.5.3
   4 H+ [cytosol] + Menaquinone 8 [cytosol] + NADH [cytosol] => 3 H+ [periplasm] + Menaquinol 8 [cytosol] + NAD+ [cytosol]
   Genes: (k141_164_81 and k141_164_82 and k141_164_83 and k141_164_84 and k141_164_86 and k141_164_87 and k141_164_88 and k141_164_90) or (k141_164_81 and k141_164_82 and k141_164_83 and k141_164_84 and k141_164_85 and k141_164_86 and k141_164_87 and k141_164_88 and k141_164_90)
   MetaNetX MNXR101865

25. NADPH Quinone Reductase (Menaquinone-8)
   H+ + Menaquinone 8 + NADPH => Menaquinol 8 + NADP+  (cytosol)
   Genes: k141_5_5
   Rhea 29115, 29116; MetaNetX MNXR101892

Genes: k141_26_47, k141_26_40, k141_26_48, k141_26_43, k141_50_120, k141_118_36, k141_85_69, k141_8_61, k141_164_82, k141_85_81, k141_164_81, k141_164_83, k141_164_84, k141_164_88, k141_164_89, k141_164_85, k141_164_86, k141_164_87, k141_164_90, k141_105_23, k141_5_5, k141_87_34, k141_89_164, k141_26_37, k141_28_135, k141_28_105, k141_50_58, k141_135_63, k141_136_8, k141_72_37, k141_89_29, k141_46_88

Subsystem: Oxidative Phosphorylation